De Novo Triacylglycerol Biosynthesis TG(10:0/19:0/i-13:0) (SMP0104986, PW106027)

Organism: Rattus norvegicus
Category: Metabolite Pathway / Metabolic

Description
A triglyceride (TG, triacylglycerol, TAG, or triacylglyceride) is an ester derived from glycerol and three fatty acids. Triglycerides are the main constituents of body fat in humans and other animals, as well as vegetable fat. They are also present in the blood to enable the bidirectional transference of adipose fat and blood glucose from the liver, and are a major component of human skin oils (Wikipedia). De novo biosynthesis of triglycerides is also known as the phosphatidic acid pathway, and it is mainly associated with the liver and adipose tissue. All membrane-localized enzymes are coloured dark green in the image. First, dihydroxyacetone phosphate (or glycerone phosphate) from glycolysis is used by the cytosolic enzyme glycerol-3-phosphate dehydrogenase [NAD(+)] to synthesize sn-glycerol 3-phosphate. Second, the mitochondrial outer membrane enzyme glycerol-3-phosphate acyltransferase esterifies an acyl-group to the sn-1 position of sn-glycerol 3-phosphate to form 1-acyl-sn-glycerol 3-phosphate (lysophosphatidic acid or LPA). The next three steps are localized to the endoplasmic reticulum membrane. The enzyme 1-acyl-sn-glycerol-3-phosphate acyltransferase converts LPA into phosphatidic acid (1,2-diacyl-sn-glycerol 3-phosphate) by esterifying an acyl-group to the sn-2 position of the glycerol backbone. Next, magnesium-dependent phosphatidate phosphatase catalyzes the conversion of phosphatidic acid into diacylglycerol. Last, the enzyme diacylglycerol O-acyltransferase synthesizes triacylglycerol from diacylglycerol and a fatty acyl-CoA.

Reactions and transport
1. NADH + Dihydroxyacetone phosphate + Hydrogen Ion => NAD + Glycerol 3-phosphate; enzyme: Glycerol-3-phosphate dehydrogenase [NAD(+)], cytoplasmic (Gpd1l)
2. Decanoyl-CoA + Glycerol 3-phosphate => Coenzyme A + LPA(10:0/0:0); enzyme: Glycerol-3-phosphate acyltransferase 2, mitochondrial (Gpat2)
3. Transport: LPA(10:0/0:0) [Mitochondrial Outer Membrane] => LPA(10:0/0:0) [Endoplasmic Reticulum Membrane]
4. Nonadecanoyl-CoA + LPA(10:0/0:0) => Coenzyme A + PA(10:0/19:0); enzyme: 1-acylglycerol-3-phosphate O-acyltransferase 1
5. Water + PA(10:0/19:0) => Phosphate + DG(10:0/19:0/0:0); enzyme: Lipin 2
6. Isotridecanoyl-CoA + DG(10:0/19:0/0:0) => Coenzyme A + TG(10:0/19:0/i-13:0); enzyme: Diacylglycerol O-acyltransferase (Dgat1)

Linked pathways
Glycolysis via Dihydroxyacetone phosphate

Proteins
Glycerol-3-phosphate dehydrogenase [NAD(+)] (Gpd1l, D3ZAP9); Glycerol-3-phosphate acyltransferase 2, mitochondrial (Gpat2, D3ZI76); 1-acylglycerol-3-phosphate O-acyltransferase 1; Lipin 2; Diacylglycerol O-acyltransferase 1 (Dgat1, Q9ERM3)

Metabolites
Coenzyme A; DG(10:0/19:0/0:0); Decanoyl-CoA; Dihydroxyacetone phosphate; Glycerol 3-phosphate; Hydrogen Ion; Isotridecanoyl-CoA; LPA(10:0/0:0); NAD; NADH; Nonadecanoyl-CoA; PA(10:0/19:0); Phosphate; TG(10:0/19:0/i-13:0); Water

References
PMID 15057822, PMID 22673903